One subsystem of 1282.4634 (emmamglass/Bacterial_Pathogens_GENRE_Database), a genome-scale metabolic model of Staphylococcus epidermidis: 16 reactions and 17 genes.
The model file names no subsystems; reactions are grouped by the subsystem or pathway that their identifiers have in BiGG, VMH, KEGG or MetaCyc, so a group may be only a fragment of its pathway.
The model names genes by KEGG entries, such as lwl:FHG68_12300. These are probably homologs, not this organism's own genes.

1. Phsophatidyl-L-serine carboxy-lyase, EC 4.1.1.65
   ps_BS + H+ <=> Phosphatidylethanolamine + CO2  (cytosol)
   Genes: lwl:FHG68_12300 or tpar:AV541_04870

2. Phosphatidylethanolamine Ethanolaminephosphohydrolase, EC 3.1.4.3
   H2O + Phosphatidylethanolamine <=> Phosphoethanolamine + H+ + 1,2-Diacyl-sn-glycerol  (cytosol)
   Genes: seps:DP17_1390

3. Phosphatidylglycerol cholinephosphohydrolase, EC 3.1.4.3
   Phosphatidylglycerol + H2O <=> H+ + Glycerol-3-phosphate + 1,2-Diacyl-sn-glycerol  (cytosol)
   Genes: seps:DP17_1390

4. CTP:sn-glycerol-3-phosphate cytidylyltransferase, EC 2.7.7.39
   CTP + Glycerol-3-phosphate <=> CDPglycerol + PPi  (cytosol)
   Genes: ser:SERP0300

5. 1.1.1.8-RXN, EC 1.1.1.94
   NAD + Glycerol-3-phosphate <=> NADH + H+ + Glycerone-phosphate  (cytosol)
   Genes: ser:SERP1042

6. Glycerol-3-Phosphate Dehydrogenase (Nad(P)+)-(Nadp), EC 1.1.1.94
   NADP + Glycerol-3-phosphate <=> NADPH + H+ + Glycerone-phosphate  (cytosol)
   Genes: ser:SERP1042

7. RXN-6841, EC 1.1.5.3, 1.1.99.5
   FAD + Glycerol-3-phosphate <=> Glycerone-phosphate + FADH2  (cytosol)
   Genes: seps:DP17_2307

8. Geranylgeranyl Diphosphate:Sn-Glyceryl Phosphate Geranylgeranyltransferase, EC 2.5.1.41
   Geranylgeranyl diphosphate + Glycerol-3-phosphate => sn-3-O-(Geranylgeranyl)glycerol 1-phosphate + PPi + H+  (cytosol)
   Genes: afu:AF_0403

9. CDPdiacylglycerol:sn-glycerol-3-phosphate 3-phosphatidyltransferase, EC 2.7.8.5
   Glycerol-3-phosphate + CDP-diacylglycerol <=> Phosphatidylglycerophosphate + CMP + H+  (cytosol)
   Genes: seps:DP17_2289

10. Phosphatidylethanolamine phosphatidohydrolase, EC 3.1.4.4
   H2O + Phosphatidylethanolamine <=> H+ + Aminoethanol + 1,2-diacyl-sn-glycerol 3-phosphate  (cytosol)
   Genes: fsi:Flexsi_0525

11. CTP:phosphatidate cytidyltransferase, EC 2.7.7.41
   CTP + 1,2-diacyl-sn-glycerol 3-phosphate <=> CDP-diacylglycerol + PPi  (cytosol)
   Genes: ser:SERP0828

12. Phosphatidylcholine phosphatidohydrolase, EC 3.1.4.4
   H2O + Lecithin <=> H+ + Choline + 1,2-diacyl-sn-glycerol 3-phosphate  (cytosol)
   Genes: fsi:Flexsi_0525

13. 2-Acyl-sn-glycero-3-phosphoethanolamine O-acyltransferase, EC 2.3.1.40
   L-1-Lysophosphatidylethanolamine + Acyl-[acyl-carrier protein] <=> Phosphatidylethanolamine + ACP  (cytosol)
   Genes: labr:CHH27_07295

14. cardiolipin synthase, EC 2.7.8.-
   2 Phosphatidylglycerol <=> Cardiolipin + Glycerol  (cytosol)
   Genes: seps:DP17_2324 or sep:SE1687

15. Glycerophosphodiester phosphodiesterase (Glycerophosphoethanolamine), EC 3.1.4.2, 3.1.4.46
   Glycerophosphoethanolamine + H2O => H+ + Glycerol-3-phosphate + Aminoethanol  (cytosol)
   Genes: ser:SERP0547 or ser:SERP1285 or sau:SA0036 or ser:SERP0710

16. Sn-Glycero-3-Phosphocholine Glycerophosphohydrolase, EC 3.1.4.2, 3.1.4.46
   Glycerophosphocholine + H2O => H+ + Glycerol-3-phosphate + Choline  (cytosol)
   Genes: ser:SERP0547 or ser:SERP1285 or sau:SA0036 or ser:SERP0710

Subsystem: Glycerophospholipid metabolism